Nitrogen metabolism in Nitrosomonas europaea
Subsystem of iGC535_Methane (abzuniga22/gem3), a genome-scale metabolic model of Nitrosomonas europaea. It holds 4 reactions and 11 genes.

- O2 [periplasm] + 2 H+ [cytosol] + Ubiquinol-8 [cytosol] + Ammonium [periplasm] => H2O [periplasm] + Ubiquinone-8 [cytosol] + 3 H+ [periplasm] + Hydroxylamine [periplasm]. rxn14010, encoded by (ALW85_RS04935) and (ALW85_RS04940) and (ALW85_RS04945) and (ALW85_RS07390) and (ALW85_RS10745) and (ALW85_RS10750) and (ALW85_RS10755).
- H2O [periplasm] + 4 cytochrome c554 [cytosol] + Hydroxylamine [periplasm] => 5 H+ [periplasm] + 4 cytochrome c554 [periplasm] + nitrite [periplasm]. Hidroxilamine oxidase, encoded by (ALW85_RS05030) and (ALW85_RS10645) and (ALW85_RS12195).
- H2O [periplasm] + Nitric oxide [periplasm] + cytochrome c554 [cytosol] => 2 H+ [periplasm] + cytochrome c554 [periplasm] + nitrite [periplasm]. hydroxylamine:ubiquinone oxidoreductase (EC 1.7.3.4), encoded by (ALW85_RS05030) and (ALW85_RS05790) and (ALW85_RS10645) and (ALW85_RS12195).
- H+ + Nitrite + Hydroxylamine => 2 H2O + Nitrous oxide in the cytosol. CoDenitrification2, no gene assigned.